AGORA2 Mycobacterium avium subsp paratuberculosis MAP4: Bile acid synthesis
Organism: Mycobacterium avium subsp paratuberculosis MAP4
4 reactions and 17 genes.
Reactions are grouped by the subsystem they have in other AGORA2 strains.

1. Propanoyl Coenzyme A C-Acyltransferase cytosolic
   3a,7a-Dihydroxy-5b-24-oxocholestanoyl-CoA + CoA -> chenodeoxycholoyl coenzyme a + Propanoyl-CoA  (cytoplasm)
   Genes: MAP4_RS03510

2. 24-Hydroxycholesterol 7Alpha-Hydroxylase, EC 1.14.13.99
   H+ + NADPH + O2 + (24S)-24-hydroxycholesterol -> H2O + NADP+ + (24S)-7alpha,24-dihydroxycholesterol  (cytoplasm)
   Genes: WP_010949081.1

3. Palmitoyl Coenzyme A Hydrolase
   choloyl-CoA(4-) + H2O -> Cholate + CoA + H+  (cytoplasm)
   Genes: WP_010949065.1 or MAP4_RS14110

4. Alcohol Dehydrogenase Bile Acid Biosynthesis
   NAD+ + 5beta-cholestane-3alpha,7alpha,26-triol <-> H+ + NADH + 3alpha,7alpha-dihydroxy-5beta-cholestan-26-al  (cytoplasm)
   Genes: MAP4_RS00840 or WP_031351246.1 or WP_003873252.1 or MAP4_RS03450 or WP_019305760.1 or WP_003875756.1 or MAP4_RS00865 or MAP4_RS01310 or MAP4_RS16290 or WP_003875290.1 or MAP4_RS11305 or WP_003874174.1 or MAP4_RS11100

Genes: MAP4_RS03510, WP_010949081.1, WP_010949065.1, MAP4_RS14110, MAP4_RS00840, WP_031351246.1, WP_003873252.1, MAP4_RS03450, WP_019305760.1, WP_003875756.1, MAP4_RS00865, MAP4_RS01310, MAP4_RS16290, WP_003875290.1, MAP4_RS11305, WP_003874174.1, MAP4_RS11100